ARA (lmarmiesse/TIMViz): free phenylpropanoid acid biosynthesis
Organism: Arabidopsis thaliana
4 reactions and 8 genes.

- 5-hydroxyferulate + S-adenosyl-L-methionine -> H+ + S-adenosyl-L-homocysteine + sinapate in the cytosol. RXN-3422 (EC 2.1.1.68), encoded by AT1G33030 or AT1G51990 or GQT-1905.
- H+ + oxygen + NADPH + 4-coumarate -> H2O + trans-caffeate + NADP+ in the cytosol. RXN-1103, encoded by CYP98A3 [AT2G40890] or CYP98A3 [AT2G40890].
- S-adenosyl-L-methionine + trans-caffeate -> H+ + S-adenosyl-L-homocysteine + ferulate in the cytosol. RXN-1104 (EC 2.1.1.68), encoded by AT4G26220 or AT1G33030 or AT1G51990 or GQT-1905 or OMT1 [AT5G54160] or AT4G26220 or AT1G33030 or AT1G51990 or GQT-1905 or OMT1 [AT5G54160] or AT4G26220 or AT1G33030 or AT1G51990 or GQT-1905 or OMT1 [AT5G54160].
- H+ + oxygen + NADPH + ferulate -> 5-hydroxyferulate + H2O + NADP+ in the cytosol. RXN-1121, encoded by CYP84A4 [AT5G04330] or FAH1 [AT4G36220].